Pathway: Quorum sensing - Wolbachia endosymbiont of Drosophila melanogaster
KEGG pathway wol02024
Organism: Wolbachia endosymbiont of Drosophila melanogaster (Prokaryotes > Bacteria > Alphaproteobacteria > Wolbachia)
Derived from the reference map by orthology, which does not show that the pathway is active here.
Class: Cellular Processes > Cellular community - prokaryotes

Quorum sensing (QS) is a regulatory system that allows bacteria to share information about cell density and adjust gene expression accordingly. All QS bacteria produce and release chemical signal molecules called autoinducers (AIs) that increase in concentration as a function of cell density. The most commonly studied AIs belong to one of the following three categories: acylated homoserine lactones, also referred to as AI-1, used by Gram-negative bacteria; peptide signals, used by Gram-positive bacteria; and AI-2, used by both Gram-negative and Gram-positive bacteria. QS can be divided into at least 4 steps: production of AIs by the bacterial cell; release of AIs, either actively or passively, into the surrounding environment; recognition of AIs by specific receptors; and leading to changes in gene regulation once they exceed a threshold concentration. The processes controlled by QS include virulence, competence, conjugation, antibiotic production, motility, sporulation, and biofilm formation.

[Genes]
ribA (WD_0003): GTP cyclohydrolase II [K01497; EC 3.5.4.25]
ribD (WD_0710): riboflavin biosynthesis protein RibD [K11752; EC 3.5.4.26, 1.1.1.193]
WD_0237: 60 kDa inner-membrane protein [K03217]
WD_0018: protein translocase subunit SecE [K03073]
WD_0467: preprotein translocase, SecG subunit [K03075]
secY (WD_0662): preprotein translocase, SecY subunit [K03076]
WD_0534: preprotein translocase, YajC subunit [K03210]
secA (WD_0549): preprotein translocase, SecA subunit [K03070; EC 7.4.2.8]
ftsY (WD_0888): cell division ABC transporter, periplasmic substrate-binding protein FtsY [K03110]
secB (WD_0106): protein-export protein SecB [K03071]
ffh (WD_1080): signal recognition particle protein [K03106; EC 3.6.5.4]
